# Biosynthesis of amino acids - Buchnera aphidicola JF99 (Acyrthosiphon pisum)
KEGG pathway bajc01230
Organism: Buchnera aphidicola JF99 (Acyrthosiphon pisum) (Prokaryotes > Bacteria > Enterobacteria > Buchnera)
Derived from the reference map by orthology, which does not show that the pathway is active here.
Class: Pathway map

[Lysine biosynthesis, succinyl-DAP pathway, aspartate => lysine (module M00016, complete in this genome)]
Step 1: L-Aspartate => 4-Phospho-L-aspartate. ATP + L-Aspartate <=> ADP + 4-Phospho-L-aspartate (R00480, EC 2.7.2.4). Catalysed by bifunctional aspartokinase / homoserine dehydrogenase 1: thrA (CWS_01020).
Step 2: 4-Phospho-L-aspartate => L-Aspartate 4-semialdehyde. L-Aspartate 4-semialdehyde + Orthophosphate + NADP+ <=> 4-Phospho-L-aspartate + NADPH + H+ (R02291, EC 1.2.1.11). Catalysed by aspartate-semialdehyde dehydrogenase: CWS_02340.
Step 3: L-Aspartate 4-semialdehyde => (2S,4S)-4-Hydroxy-2,3,4,5-tetrahydrodipicolinate. L-Aspartate 4-semialdehyde + Pyruvate <=> (2S,4S)-4-Hydroxy-2,3,4,5-tetrahydrodipicolinate + H2O (R10147, EC 4.3.3.7). Catalysed by 4-hydroxy-tetrahydrodipicolinate synthase: CWS_00475.
Step 4: (2S,4S)-4-Hydroxy-2,3,4,5-tetrahydrodipicolinate => 2,3,4,5-Tetrahydrodipicolinate. 2,3,4,5-Tetrahydrodipicolinate + NAD+ + H2O <=> (2S,4S)-4-Hydroxy-2,3,4,5-tetrahydrodipicolinate + NADH + H+ (R04198, EC 1.17.1.8). Catalysed by 4-hydroxy-tetrahydrodipicolinate reductase: CWS_00765. Alternatively: 2,3,4,5-Tetrahydrodipicolinate + NADP+ + H2O <=> (2S,4S)-4-Hydroxy-2,3,4,5-tetrahydrodipicolinate + NADPH + H+ (R04199, EC 1.17.1.8). Catalysed by 4-hydroxy-tetrahydrodipicolinate reductase: CWS_00765.
Step 5: 2,3,4,5-Tetrahydrodipicolinate => N-Succinyl-2-L-amino-6-oxoheptanedioate. Succinyl-CoA + 2,3,4,5-Tetrahydrodipicolinate + H2O <=> CoA + N-Succinyl-2-L-amino-6-oxoheptanedioate (R04365, EC 2.3.1.117). Catalysed by 2,3,4,5-tetrahydropyridine-2,6-dicarboxylate N-succinyltransferase: dapD (CWS_01210).
Step 6: N-Succinyl-2-L-amino-6-oxoheptanedioate => N-Succinyl-LL-2,6-diaminoheptanedioate. N-Succinyl-LL-2,6-diaminoheptanedioate + 2-Oxoglutarate <=> N-Succinyl-2-L-amino-6-oxoheptanedioate + L-Glutamate (R04475, EC 2.6.1.17). Catalysed by acetylornithine/N-succinyldiaminopimelate aminotransferase: argD (CWS_02760).
Step 7: N-Succinyl-LL-2,6-diaminoheptanedioate => LL-2,6-Diaminoheptanedioate. N-Succinyl-LL-2,6-diaminoheptanedioate + H2O <=> Succinate + LL-2,6-Diaminoheptanedioate (R02734, EC 3.5.1.18). Catalysed by succinyl-diaminopimelate desuccinylase: CWS_00465.
Step 8: LL-2,6-Diaminoheptanedioate <=> meso-2,6-Diaminoheptanedioate (R02735, EC 5.1.1.7). Catalysed by diaminopimelate epimerase: dapF (CWS_03035).
Step 9: meso-2,6-Diaminoheptanedioate => L-Lysine. meso-2,6-Diaminoheptanedioate <=> L-Lysine + CO2 (R00451, EC 4.1.1.20). Catalysed by diaminopimelate decarboxylase: CWS_02285.

[Shikimate pathway, phosphoenolpyruvate + erythrose-4P => chorismate (module M00022, complete in this genome)]
Step 1: Phosphoenolpyruvate + D-Erythrose 4-phosphate => 2-Dehydro-3-deoxy-D-arabino-heptonate 7-phosphate. Phosphoenolpyruvate + D-Erythrose 4-phosphate + H2O <=> 2-Dehydro-3-deoxy-D-arabino-heptonate 7-phosphate + Orthophosphate (R01826, EC 2.5.1.54). Catalysed by 3-deoxy-7-phosphoheptulonate synthase: CWS_00630.
Step 2: 2-Dehydro-3-deoxy-D-arabino-heptonate 7-phosphate => 3-Dehydroquinate. 2-Dehydro-3-deoxy-D-arabino-heptonate 7-phosphate <=> 3-Dehydroquinate + Orthophosphate (R03083, EC 4.2.3.4). Catalysed by 3-dehydroquinate synthase: aroB (CWS_02780).
Step 3: 3-Dehydroquinate => 3-Dehydroshikimate. 3-Dehydroquinate <=> 3-Dehydroshikimate + H2O (R03084, EC 4.2.1.10). Catalysed by 3-dehydroquinate dehydratase II: CWS_02105.
Step 4: 3-Dehydroshikimate => Shikimate. Shikimate + NADP+ <=> 3-Dehydroshikimate + NADPH + H+ (R02413, EC 1.1.1.25). Catalysed by shikimate dehydrogenase: aroE (CWS_02550).
Step 5: Shikimate => Shikimate 3-phosphate. ATP + Shikimate <=> ADP + Shikimate 3-phosphate (R02412, EC 2.7.1.71). Catalysed by shikimate kinase: aroK (CWS_02785).
Step 6: Shikimate 3-phosphate => 5-O-(1-Carboxyvinyl)-3-phosphoshikimate. Phosphoenolpyruvate + Shikimate 3-phosphate <=> Orthophosphate + 5-O-(1-Carboxyvinyl)-3-phosphoshikimate (R03460, EC 2.5.1.19). Catalysed by 3-phosphoshikimate 1-carboxyvinyltransferase: CWS_01620.
Step 7: 5-O-(1-Carboxyvinyl)-3-phosphoshikimate => Chorismate. 5-O-(1-Carboxyvinyl)-3-phosphoshikimate <=> Chorismate + Orthophosphate (R01714, EC 4.2.3.5). Catalysed by chorismate synthase: CWS_00480.

[Glycolysis, core module involving three-carbon compounds (module M00002, complete in this genome)]
Step 1: Glycerone phosphate <=> D-Glyceraldehyde 3-phosphate. D-Glyceraldehyde 3-phosphate <=> Glycerone phosphate (R01015, EC 5.3.1.1). Catalysed by triosephosphate isomerase (TIM): tpiA (CWS_01595).
Step 2: D-Glyceraldehyde 3-phosphate <=> 3-Phospho-D-glyceroyl phosphate. D-Glyceraldehyde 3-phosphate + Orthophosphate + NAD+ <=> 3-Phospho-D-glyceroyl phosphate + NADH + H+ (R01061, EC 1.2.1.12). Catalysed by glyceraldehyde 3-phosphate dehydrogenase (phosphorylating): CWS_01550.
Step 3: 3-Phospho-D-glyceroyl phosphate <=> 3-Phospho-D-glycerate. ATP + 3-Phospho-D-glycerate <=> ADP + 3-Phospho-D-glyceroyl phosphate (R01512, EC 2.7.2.3). Catalysed by phosphoglycerate kinase: pgk (CWS_02350).
Step 4: 3-Phospho-D-glycerate <=> 2-Phospho-D-glycerate. 2-Phospho-D-glycerate <=> 3-Phospho-D-glycerate (R01518, EC 5.4.2.11). Catalysed by 2,3-bisphosphoglycerate-dependent phosphoglycerate mutase: gpmA (CWS_01580).
Step 5: 2-Phospho-D-glycerate <=> Phosphoenolpyruvate. 2-Phospho-D-glycerate <=> Phosphoenolpyruvate + H2O (R00658, EC 4.2.1.11). Catalysed by enolase 1/2/3: eno (CWS_02175).
Step 6: Phosphoenolpyruvate => Pyruvate. ATP + Pyruvate <=> ADP + Phosphoenolpyruvate (R00200, EC 2.7.1.40). Catalysed by pyruvate kinase: CWS_01660.

[Threonine biosynthesis, aspartate => homoserine => threonine (module M00018, complete in this genome)]
Step 1: L-Aspartate => 4-Phospho-L-aspartate. Reaction R00480 (thrA), as in step 1 of module M00016.
Step 2: 4-Phospho-L-aspartate => L-Aspartate 4-semialdehyde. Reaction R02291 (CWS_02340), as in step 2 of module M00016.
Step 3: L-Aspartate 4-semialdehyde => L-Homoserine. L-Homoserine + NAD+ <=> L-Aspartate 4-semialdehyde + NADH + H+ (R01773, EC 1.1.1.3). Catalysed by bifunctional aspartokinase / homoserine dehydrogenase 1: thrA. Alternatively: L-Homoserine + NADP+ <=> L-Aspartate 4-semialdehyde + NADPH + H+ (R01775, EC 1.1.1.3). Catalysed by bifunctional aspartokinase / homoserine dehydrogenase 1: thrA.
Step 4: L-Homoserine => O-Phospho-L-homoserine. ATP + L-Homoserine <=> ADP + O-Phospho-L-homoserine (R01771, EC 2.7.1.39). Catalysed by homoserine kinase: CWS_01015.
Step 5: O-Phospho-L-homoserine => L-Threonine. O-Phospho-L-homoserine + H2O <=> L-Threonine + Orthophosphate (R01466, EC 4.2.3.1). Catalysed by threonine synthase: CWS_01010.

[Ornithine biosynthesis, glutamate => ornithine (module M00028, complete in this genome)]
Step 1: L-Glutamate => N-Acetyl-L-glutamate. Acetyl-CoA + L-Glutamate <=> CoA + N-Acetyl-L-glutamate (R00259, EC 2.3.1.1). Catalysed by amino-acid N-acetyltransferase: CWS_02385.
Step 2: N-Acetyl-L-glutamate => N-Acetyl-L-glutamate 5-phosphate. ATP + N-Acetyl-L-glutamate <=> ADP + N-Acetyl-L-glutamate 5-phosphate (R02649, EC 2.7.2.8). Catalysed by acetylglutamate kinase: CWS_00230.
Step 3: N-Acetyl-L-glutamate 5-phosphate => N-Acetyl-L-glutamate 5-semialdehyde. N-Acetyl-L-glutamate 5-semialdehyde + Orthophosphate + NADP+ <=> N-Acetyl-L-glutamate 5-phosphate + NADPH + H+ (R03443, EC 1.2.1.38). Catalysed by N-acetyl-gamma-glutamyl-phosphate reductase: argC (CWS_00225).
Step 4: N-Acetyl-L-glutamate 5-semialdehyde => N-Acetylornithine. N-Acetylornithine + 2-Oxoglutarate <=> N-Acetyl-L-glutamate 5-semialdehyde + L-Glutamate (R02283, EC 2.6.1.11). Catalysed by acetylornithine/N-succinyldiaminopimelate aminotransferase: argD.
Step 5: N-Acetylornithine => L-Ornithine. N-Acetylornithine + H2O <=> Acetate + L-Ornithine (R00669, EC 3.5.1.16). Catalysed by acetylornithine deacetylase: CWS_00220.

[Pentose phosphate pathway, non-oxidative phase, fructose-6P => ribose-5P (module M00007, complete in this genome)]
Step 1: D-Fructose 6-phosphate + D-Glyceraldehyde 3-phosphate <=> D-Erythrose 4-phosphate + D-Xylulose 5-phosphate (R01067, EC 2.2.1.1). Catalysed by transketolase: CWS_00460.
Step 2: D-Erythrose 4-phosphate + D-Fructose 6-phosphate <=> Sedoheptulose 7-phosphate + D-Glyceraldehyde 3-phosphate. Sedoheptulose 7-phosphate + D-Glyceraldehyde 3-phosphate <=> D-Erythrose 4-phosphate + D-Fructose 6-phosphate (R08575, EC 2.2.1.2). Catalysed by transaldolase: CWS_00455.
Step 3: Sedoheptulose 7-phosphate + D-Glyceraldehyde 3-phosphate <=> D-Ribose 5-phosphate + D-Xylulose 5-phosphate (R01641, EC 2.2.1.1). Catalysed by transketolase: CWS_00460.
Step 4: D-Xylulose 5-phosphate <=> D-Ribulose 5-phosphate. D-Ribulose 5-phosphate <=> D-Xylulose 5-phosphate (R01529, EC 5.1.3.1). Catalysed by ribulose-phosphate 3-epimerase: CWS_02775.
Step 5: D-Ribulose 5-phosphate <=> D-Ribose 5-phosphate. D-Ribose 5-phosphate <=> D-Ribulose 5-phosphate (R01056, EC 5.3.1.6). Catalysed by ribose 5-phosphate isomerase A: CWS_02155.

[Arginine biosynthesis, ornithine => arginine (module M00844, complete in this genome)]
Step 1: Carbamoyl phosphate + L-Ornithine => L-Citrulline. Carbamoyl phosphate + L-Ornithine <=> Orthophosphate + L-Citrulline (R01398, EC 2.1.3.3). Catalysed by ornithine carbamoyltransferase: CWS_01930.
Step 2: L-Citrulline + L-Aspartate => N-(L-Arginino)succinate. ATP + L-Citrulline + L-Aspartate <=> AMP + Diphosphate + N-(L-Arginino)succinate (R01954, EC 6.3.4.5). Catalysed by argininosuccinate synthase: CWS_00235.
Step 3: N-(L-Arginino)succinate => L-Arginine + Fumarate. N-(L-Arginino)succinate <=> Fumarate + L-Arginine (R01086, EC 4.3.2.1). Catalysed by argininosuccinate lyase: CWS_00240.

[Cysteine biosynthesis, serine => cysteine (module M00021, complete in this genome)]
Step 1: L-Serine => O-Acetyl-L-serine. L-Serine + Acetyl-CoA <=> O-Acetyl-L-serine + CoA (R00586, EC 2.3.1.30). Catalysed by serine O-acetyltransferase: CWS_00255.
Step 2: O-Acetyl-L-serine + Hydrogen sulfide => L-Cysteine. O-Acetyl-L-serine + Hydrogen sulfide <=> L-Cysteine + Acetate (R00897, EC 2.5.1.47). Catalysed by cysteine synthase: CWS_00315.

[Valine/isoleucine biosynthesis, pyruvate => valine / 2-oxobutanoate => isoleucine (module M00019, partly present)]
Step 1: Pyruvate => (S)-2-Acetolactate. (S)-2-Acetolactate + CO2 <=> 2 Pyruvate (R00226, EC 2.2.1.6). Catalysed by acetolactate synthase I/II/III large subunit: CWS_01195; acetolactate synthase I/III small subunit: CWS_01190.
Step 2: (S)-2-Acetolactate <=> 3-Hydroxy-3-methyl-2-oxobutanoic acid (R05071, EC 1.1.1.86). Catalysed by ketol-acid reductoisomerase: CWS_03075.
Step 3: 3-Hydroxy-3-methyl-2-oxobutanoic acid => (R)-2,3-Dihydroxy-3-methylbutanoate. (R)-2,3-Dihydroxy-3-methylbutanoate + NADP+ <=> 3-Hydroxy-3-methyl-2-oxobutanoic acid + NADPH + H+ (R04440, EC 1.1.1.86). Catalysed by ketol-acid reductoisomerase: CWS_03075.
- Alternative to steps 2-3: (S)-2-Acetolactate => (R)-2,3-Dihydroxy-3-methylbutanoate. (R)-2,3-Dihydroxy-3-methylbutanoate + NADP+ <=> (S)-2-Acetolactate + NADPH + H+ (R04439, EC 1.1.1.86). Catalysed by ketol-acid reductoisomerase: CWS_03075.
Step 4: (R)-2,3-Dihydroxy-3-methylbutanoate => 3-Methyl-2-oxobutanoic acid. (R)-2,3-Dihydroxy-3-methylbutanoate <=> 3-Methyl-2-oxobutanoic acid + H2O (R04441, EC 4.2.1.9). Catalysed by dihydroxy-acid dehydratase: CWS_03080.
Step 5: 3-Methyl-2-oxobutanoic acid <=> L-Valine. Reaction R01214. No gene is listed for this step.
Step 6: New starting compound: 2-Oxobutanoate => (S)-2-Aceto-2-hydroxybutanoate. Pyruvate + 2-Oxobutanoate <=> (S)-2-Aceto-2-hydroxybutanoate + CO2 (R08648, EC 2.2.1.6). Catalysed by acetolactate synthase I/II/III large subunit: CWS_01195; acetolactate synthase I/III small subunit: CWS_01190.
Step 7: (S)-2-Aceto-2-hydroxybutanoate <=> (R)-3-Hydroxy-3-methyl-2-oxopentanoate (R05069, EC 1.1.1.86). Catalysed by ketol-acid reductoisomerase: CWS_03075.
Step 8: (R)-3-Hydroxy-3-methyl-2-oxopentanoate => (R)-2,3-Dihydroxy-3-methylpentanoate. (R)-2,3-Dihydroxy-3-methylpentanoate + NADP+ <=> (R)-3-Hydroxy-3-methyl-2-oxopentanoate + NADPH + H+ (R05068, EC 1.1.1.86). Catalysed by ketol-acid reductoisomerase: CWS_03075.
Step 9: (R)-2,3-Dihydroxy-3-methylpentanoate => (S)-3-Methyl-2-oxopentanoic acid. (R)-2,3-Dihydroxy-3-methylpentanoate <=> (S)-3-Methyl-2-oxopentanoic acid + H2O (R05070, EC 4.2.1.9). Catalysed by dihydroxy-acid dehydratase: CWS_03080.
Step 10: (S)-3-Methyl-2-oxopentanoic acid <=> L-Isoleucine. Reaction R02199. No gene is listed for this step.

[Histidine biosynthesis, PRPP => histidine (module M00026, partly present)]
Step 1: 5-Phospho-alpha-D-ribose 1-diphosphate => 1-(5-Phospho-D-ribosyl)-ATP. 1-(5-Phospho-D-ribosyl)-ATP + Diphosphate <=> ATP + 5-Phospho-alpha-D-ribose 1-diphosphate (R01071, EC 2.4.2.17). Catalysed by ATP phosphoribosyltransferase: hisG (CWS_00495).
Step 2: 1-(5-Phospho-D-ribosyl)-ATP => Phosphoribosyl-AMP. 1-(5-Phospho-D-ribosyl)-ATP + H2O <=> Phosphoribosyl-AMP + Diphosphate (R04035, EC 3.6.1.31). Catalysed by phosphoribosyl-AMP cyclohydrolase / phosphoribosyl-ATP pyrophosphohydrolase: CWS_00535.
Step 3: Phosphoribosyl-AMP => 5-(5-Phospho-D-ribosylaminoformimino)-1-(5-phosphoribosyl)-imidazole-4-carboxamide. Phosphoribosyl-AMP + H2O <=> 5-(5-Phospho-D-ribosylaminoformimino)-1-(5-phosphoribosyl)-imidazole-4-carboxamide (R04037, EC 3.5.4.19). Catalysed by phosphoribosyl-AMP cyclohydrolase / phosphoribosyl-ATP pyrophosphohydrolase: CWS_00535.
Step 4: 5-(5-Phospho-D-ribosylaminoformimino)-1-(5-phosphoribosyl)-imidazole-4-carboxamide <=> N-(5'-Phospho-D-1'-ribulosylformimino)-5-amino-1-(5''-phospho-D-ribosyl)-4-imidazolecarboxamide (R04640, EC 5.3.1.16). Catalysed by phosphoribosylformimino-5-aminoimidazole carboxamide ribotide isomerase: CWS_00525.
Step 5: N-(5'-Phospho-D-1'-ribulosylformimino)-5-amino-1-(5''-phospho-D-ribosyl)-4-imidazolecarboxamide => D-erythro-1-(Imidazol-4-yl)glycerol 3-phosphate. N-(5'-Phospho-D-1'-ribulosylformimino)-5-amino-1-(5''-phospho-D-ribosyl)-4-imidazolecarboxamide + L-Glutamine <=> D-erythro-1-(Imidazol-4-yl)glycerol 3-phosphate + 1-(5'-Phosphoribosyl)-5-amino-4-imidazolecarboxamide + L-Glutamate (R04558, EC 4.3.2.10). Catalysed by imidazole glycerol-phosphate synthase subunit HisF: CWS_00530; imidazole glycerol-phosphate synthase subunit HisH: hisH (CWS_00520).
Step 6: D-erythro-1-(Imidazol-4-yl)glycerol 3-phosphate => 3-(Imidazol-4-yl)-2-oxopropyl phosphate. D-erythro-1-(Imidazol-4-yl)glycerol 3-phosphate <=> 3-(Imidazol-4-yl)-2-oxopropyl phosphate + H2O (R03457, EC 4.2.1.19). Catalysed by imidazoleglycerol-phosphate dehydratase / histidinol-phosphatase: CWS_00515.
Step 7: 3-(Imidazol-4-yl)-2-oxopropyl phosphate => L-Histidinol phosphate. Reaction R03243. No gene is listed for this step.
Step 8: L-Histidinol phosphate => L-Histidinol. L-Histidinol phosphate + H2O <=> L-Histidinol + Orthophosphate (R03013, EC 3.1.3.15). Catalysed by imidazoleglycerol-phosphate dehydratase / histidinol-phosphatase: CWS_00515.
Step 9: L-Histidinol => L-Histidinal. L-Histidinol + NAD+ <=> L-Histidinal + NADH + H+ (R03012, EC 1.1.1.23). Catalysed by histidinol dehydrogenase: hisD (CWS_00500).
Step 10: L-Histidinal => L-Histidine. L-Histidinal + H2O + NAD+ <=> L-Histidine + NADH + H+ (R01163, EC 1.1.1.23). Catalysed by histidinol dehydrogenase: hisD.

[Tryptophan biosynthesis, chorismate => tryptophan (module M00023, partly present)]
Step 1: Chorismate => Anthranilate. Reaction R00985 or R00986. No gene is listed for this step.
Step 2: Anthranilate => N-(5-Phospho-D-ribosyl)anthranilate. N-(5-Phospho-D-ribosyl)anthranilate + Diphosphate <=> Anthranilate + 5-Phospho-alpha-D-ribose 1-diphosphate (R01073, EC 2.4.2.18). Catalysed by anthranilate phosphoribosyltransferase: trpD (CWS_01455).
Step 3: N-(5-Phospho-D-ribosyl)anthranilate <=> 1-(2-Carboxyphenylamino)-1-deoxy-D-ribulose 5-phosphate (R03509, EC 5.3.1.24). Catalysed by indole-3-glycerol phosphate synthase / phosphoribosylanthranilate isomerase: CWS_01450.
Step 4: 1-(2-Carboxyphenylamino)-1-deoxy-D-ribulose 5-phosphate => Indoleglycerol phosphate. 1-(2-Carboxyphenylamino)-1-deoxy-D-ribulose 5-phosphate <=> Indoleglycerol phosphate + CO2 + H2O (R03508, EC 4.1.1.48). Catalysed by indole-3-glycerol phosphate synthase / phosphoribosylanthranilate isomerase: CWS_01450.
Step 5: Indoleglycerol phosphate => L-Tryptophan. L-Serine + Indoleglycerol phosphate <=> L-Tryptophan + D-Glyceraldehyde 3-phosphate + H2O (R02722, EC 4.2.1.20). Catalysed by tryptophan synthase alpha chain: trpA (CWS_01440); tryptophan synthase beta chain: CWS_01445.

[Formaldehyde assimilation, ribulose monophosphate pathway (module M00345, partly present)]
Step 1: D-Ribulose 5-phosphate + Formaldehyde <=> D-arabino-Hex-3-ulose 6-phosphate. Reaction R05338. No gene is listed for this step.
Step 2: D-arabino-Hex-3-ulose 6-phosphate <=> D-Fructose 6-phosphate. Reaction R05339. No gene is listed for this step.
Step 3: D-Fructose 6-phosphate <=> D-Fructose 1,6-bisphosphate. ATP + D-Fructose 6-phosphate <=> ADP + D-Fructose 1,6-bisphosphate (R00756, EC 2.7.1.11). Catalysed by 6-phosphofructokinase 1: CWS_01585.
Step 4: D-Fructose 1,6-bisphosphate <=> D-Glyceraldehyde 3-phosphate. D-Fructose 1,6-bisphosphate <=> Glycerone phosphate + D-Glyceraldehyde 3-phosphate (R01068, EC 4.1.2.13). Catalysed by fructose-bisphosphate aldolase, class II: CWS_02355.

[Further reactions]
- L-Homocysteine => L-Methionine. 5-Methyltetrahydropteroyltri-L-glutamate + L-Homocysteine <=> Tetrahydropteroyltri-L-glutamate + L-Methionine (R04405, EC 2.1.1.14). Catalysed by 5-methyltetrahydropteroyltriglutamate--homocysteine methyltransferase: CWS_00150.
- N-Acetyl-L-citrulline => L-Citrulline. N-Acetyl-L-citrulline + H2O <=> Acetate + L-Citrulline (R09107, EC 3.5.1.16). Catalysed by acetylornithine deacetylase: CWS_00220.
- L-Methionine => S-Adenosyl-L-methionine. Orthophosphate + Diphosphate + S-Adenosyl-L-methionine <=> ATP + L-Methionine + H2O (R00177, EC 2.5.1.6). Catalysed by S-adenosylmethionine synthetase: CWS_02140.
- S-Adenosyl-L-homocysteine => S-Ribosyl-L-homocysteine. S-Adenosyl-L-homocysteine + H2O <=> S-Ribosyl-L-homocysteine + Adenine (R00194, EC 3.2.2.9). Catalysed by adenosylhomocysteine nucleosidase: CWS_01105.
- 3-Phosphonooxypyruvate <=> O-Phospho-L-serine. O-Phospho-L-serine + 2-Oxoglutarate <=> 3-Phosphonooxypyruvate + L-Glutamate (R04173, EC 2.6.1.52). Catalysed by phosphoserine aminotransferase: CWS_01625.
- Chorismate <=> Prephenate (R01715, EC 5.4.99.5). Catalysed by chorismate mutase / prephenate dehydratase: CWS_02060.
- Prephenate => Phenylpyruvate. Prephenate <=> Phenylpyruvate + H2O + CO2 (R01373, EC 4.2.1.51). Catalysed by chorismate mutase / prephenate dehydratase: CWS_02060.
- L-Arogenate => L-Phenylalanine. L-Arogenate <=> L-Phenylalanine + H2O + CO2 (R00691, EC 4.2.1.51). Catalysed by chorismate mutase / prephenate dehydratase: CWS_02060.
- D-Ribose 5-phosphate => 5-Phospho-alpha-D-ribose 1-diphosphate. ATP + D-Ribose 5-phosphate <=> AMP + 5-Phospho-alpha-D-ribose 1-diphosphate (R01049, EC 2.7.6.1). Catalysed by ribose-phosphate pyrophosphokinase: CWS_00885.
- Glycine <=> L-Serine. 5,10-Methylenetetrahydrofolate + Glycine + H2O <=> Tetrahydrofolate + L-Serine (R00945, EC 2.1.2.1). Catalysed by glycine hydroxymethyltransferase: glyA (CWS_01500).
- O-Phospho-L-serine => L-Cysteine. O-Phospho-L-serine + Hydrogen sulfide <=> L-Cysteine + Orthophosphate (R07274, EC 2.5.1.47). Catalysed by cysteine synthase: CWS_00315.
- L-Histidinol => L-Histidine. L-Histidinol + 2 NAD+ + H2O <=> L-Histidine + 2 NADH + 2 H+ (R01158, EC 1.1.1.23). Catalysed by histidinol dehydrogenase: hisD.

[Modules complete in this genome]
- Cysteine biosynthesis, serine => cysteine (M00021)
- Shikimate pathway, phosphoenolpyruvate + erythrose-4P => chorismate (M00022)
- Ornithine biosynthesis, glutamate => ornithine (M00028)
- Glycolysis, core module involving three-carbon compounds (M00002)
- PRPP biosynthesis, ribose-5P => PRPP (M00005)
- Pentose phosphate pathway, non-oxidative phase, fructose-6P => ribose-5P (M00007)
- Lysine biosynthesis, succinyl-DAP pathway, aspartate => lysine (M00016)
- Threonine biosynthesis, aspartate => homoserine => threonine (M00018)
- Arginine biosynthesis, ornithine => arginine (M00844)
